GCA_036503815.1 (dienerlab/2026_strain_course): (5Z)-dodecenoate biosynthesis II
Organism: an organism or community that the file does not name
75 reactions and 11 genes.

1. Dodecanoyl-[acyl-carrier protein]:malonyl-CoA C-acyltransferase(decarboxylating, oxoacyl- and enoyl-reducing) (rxn05324_c0), EC 2.3.1.85, 2.3.1.86
   H+ + NADH + (2E)-Dodecenoyl-[acp] => NAD + Dodecanoyl-ACP  (cytosol)
   Genes: AP027764_1_2073 or AP027764_1_2174 or AP027764_1_2554 or AP027764_1_3781 or AP027764_1_778
   KEGG R04724; MetaNetX MNXR109080

2. dodecanoyl-[acyl-carrier-protein]:malonyl-[acyl-carrier-protein] C-acyltransferase (decarboxylating) (rxn05345_c0), EC 2.3.1.85, 2.3.1.86
   H+ + Dodecanoyl-ACP + Malonyl-acyl-carrierprotein- => CO2 + 3-oxotetradecanoyl-acp + ACP  (cytosol)
   Genes: AP027764_1_1469 or AP027764_1_2073 or AP027764_1_2174 or AP027764_1_2732 or AP027764_1_2736 or AP027764_1_3781 or AP027764_1_778
   KEGG R04726; MetaNetX MNXR109082

3. (3R)-3-Hydroxytetradecanoyl-[acyl-carrier-protein]:NADP+ oxidoreductase (rxn05342_c0), EC 2.3.1.85, 2.3.1.86
   NADP + HMA <=> H+ + NADPH + 3-oxotetradecanoyl-acp  (cytosol)
   Genes: AP027764_1_2073 or AP027764_1_2174 or AP027764_1_2734 or AP027764_1_3781 or AP027764_1_778
   KEGG R04566; MetaNetX MNXR94944

4. (3R)-3-Hydroxybutanoyl-[acyl-carrier-protein] hydro-lyase (rxn05329_c0), EC 4.2.1.59
   (R)-3-Hydroxybutanoyl-[acyl-carrier protein] => H2O + But-2-enoyl-[acyl-carrier protein]  (cytosol)
   Genes: AP027764_1_2879 or AP027764_1_3636
   KEGG R04428; MetaNetX MNXR94886

5. Butyryl-[acyl-carrier protein]:malonyl-CoA C-acyltransferase(decarboxylating, oxoacyl- and enoyl-reducing) (rxn05322_c0), EC 2.3.1.85, 2.3.1.86
   H+ + NADH + But-2-enoyl-[acyl-carrier protein] => NAD + Butyryl-ACP  (cytosol)
   Genes: AP027764_1_2073 or AP027764_1_2174 or AP027764_1_2554 or AP027764_1_3781 or AP027764_1_778
   KEGG R04429; MetaNetX MNXR108883

6. butyryl-[acyl-carrier protein]:malonyl-[acyl-carrier-protein] C-acyltransferase (decarboxylating) (rxn05346_c0), EC 2.3.1.85, 2.3.1.86
   H+ + Butyryl-ACP + Malonyl-acyl-carrierprotein- => CO2 + 3-Oxohexanoyl-[acp] + ACP  (cytosol)
   Genes: AP027764_1_1469 or AP027764_1_2073 or AP027764_1_2174 or AP027764_1_2732 or AP027764_1_2736 or AP027764_1_3781 or AP027764_1_778
   KEGG R04952; MetaNetX MNXR109245

7. (3R)-3-Hydroxyhexanoyl-[acyl-carrier-protein]:NADP+ oxidoreductase (rxn05337_c0), EC 2.3.1.85, 2.3.1.86
   NADP + D-3-Hydroxyhexanoyl-[acp] <=> H+ + NADPH + 3-Oxohexanoyl-[acp]  (cytosol)
   Genes: AP027764_1_2073 or AP027764_1_2174 or AP027764_1_2734 or AP027764_1_3781 or AP027764_1_778
   KEGG R04953; MetaNetX MNXR94952

8. 3-hydroxyacyl-[acyl-carrier-protein] dehydratase (n-C4:0) (rxn07981_c0), EC 4.2.1.59
   (R)-3-Hydroxyacyl-[acyl-carrier protein] <=> H2O + But-2-enoyl-[acyl-carrier protein]  (cytosol)
   Genes: AP027764_1_2879 or AP027764_1_3636

9. (3R)-3-Hydroxybutanoyl-[acyl-carrier-protein] hydro-lyase (rxn05330_c0), EC 2.3.1.85, 2.3.1.86
   D-3-Hydroxyhexanoyl-[acp] <=> H2O + (2E)-Hexenoyl-[acp]  (cytosol)
   Genes: AP027764_1_2073 or AP027764_1_2174 or AP027764_1_2879 or AP027764_1_3636 or AP027764_1_3781 or AP027764_1_778
   KEGG R04954; MetaNetX MNXR94887

10. Hexanoyl-[acyl-carrier protein]:malonyl-CoA C-acyltransferase(decarboxylating, oxoacyl- and enoyl-reducing) (rxn05326_c0), EC 2.3.1.85, 2.3.1.86
   H+ + NADH + (2E)-Hexenoyl-[acp] => NAD + Hexanoyl-ACP  (cytosol)
   Genes: AP027764_1_2073 or AP027764_1_2174 or AP027764_1_2554 or AP027764_1_3781 or AP027764_1_778
   KEGG R04955; MetaNetX MNXR109246

11. hexanoyl-[acyl-carrier protein]:malonyl-[acyl-carrier-protein] C-acyltransferase (decarboxylating) (rxn05350_c0), EC 2.3.1.85, 2.3.1.86
   H+ + Hexanoyl-ACP + Malonyl-acyl-carrierprotein- => CO2 + 3-oxooctanoyl-acp + ACP  (cytosol)
   Genes: AP027764_1_1469 or AP027764_1_2073 or AP027764_1_2174 or AP027764_1_2732 or AP027764_1_2736 or AP027764_1_3781 or AP027764_1_778
   KEGG R04957; MetaNetX MNXR109248

12. (3R)-3-Hydroxyoctanoyl-[acyl-carrier-protein]:NADP+ oxidoreductase (rxn05341_c0), EC 2.3.1.85, 2.3.1.86
   NADP + (R)-3-Hydroxyoctanoyl-[acyl-carrier protein] <=> H+ + NADPH + 3-oxooctanoyl-acp  (cytosol)
   Genes: AP027764_1_2073 or AP027764_1_2174 or AP027764_1_2734 or AP027764_1_3781 or AP027764_1_778
   KEGG R04536; MetaNetX MNXR94953

13. (3R)-3-Hydroxypalmitoyl-[acyl-carrier-protein] hydro-lyase (rxn05332_c0), EC 2.3.1.85, 2.3.1.86
   R-3-hydroxypalmitoyl-acyl-carrierprotein- <=> H2O + (2E)-Hexadecenoyl-[acp]  (cytosol)
   Genes: AP027764_1_2073 or AP027764_1_2174 or AP027764_1_2879 or AP027764_1_3636 or AP027764_1_3781 or AP027764_1_778
   KEGG R04544; MetaNetX MNXR94881

14. Hexadecanoyl-[acyl-carrier protein]:malonyl-CoA C-acyltransferase(decarboxylating, oxoacyl- and enoyl-reducing) (rxn05328_c0), EC 2.3.1.85, 2.3.1.86
   H+ + NADH + (2E)-Hexadecenoyl-[acp] => NAD + hexadecanoyl-acp  (cytosol)
   Genes: AP027764_1_2073 or AP027764_1_2174 or AP027764_1_2554 or AP027764_1_3781 or AP027764_1_778
   KEGG R04969; MetaNetX MNXR109258

15. trans hexadecenoyl-[acp] reductase (rxn08392_c0), EC 1.3.1.9
   H+ + NADH + (2E)-Hexadecenoyl-[acp] => NAD + Palmitoyl-ACP  (cytosol)
   Genes: AP027764_1_2554

16. 3-oxoacyl-[acyl-carrier-protein] synthase (n-C18:0) (rxn08001_c0), EC 2.3.1.179, 2.3.1.41
   H+ + Malonyl-acyl-carrierprotein- + Palmitoyl-ACP => CO2 + ACP + 3-Oxooctadecanoyl-[acyl-carrier protein]  (cytosol)
   Genes: AP027764_1_1469 or AP027764_1_2732

17. 3-oxoacyl-[acyl-carrier-protein] reductase (n-C18:0) (rxn07992_c0), EC 1.1.1.100
   H+ + NADPH + 3-Oxooctadecanoyl-[acyl-carrier protein] <=> NADP + R-3-Hydroxyoctadecanoyl-acyl-carrierprotein-  (cytosol)
   Genes: AP027764_1_2734

18. 3-hydroxyacyl-[acyl-carrier-protein] dehydratase (n-C18:0) (rxn07979_c0), EC 4.2.1.59
   R-3-Hydroxyoctadecanoyl-acyl-carrierprotein- => H2O + trans-octadec-2-enoyl-[acyl-carrier protein]  (cytosol)
   Genes: AP027764_1_2879 or AP027764_1_3636
   KEGG R07764; MetaNetX MNXR94883

19. (3R)-3-Hydroxybutanoyl-[acyl-carrier-protein] hydro-lyase (rxn05334_c0), EC 2.3.1.85, 2.3.1.86
   (R)-3-Hydroxyoctanoyl-[acyl-carrier protein] => H2O + (2E)-Octenoyl-[acp]  (cytosol)
   Genes: AP027764_1_2073 or AP027764_1_2174 or AP027764_1_2879 or AP027764_1_3636 or AP027764_1_3781 or AP027764_1_778
   KEGG R04537; MetaNetX MNXR94888

20. Octanoyl-[acyl-carrier protein]:malonyl-CoA C-acyltransferase(decarboxylating, oxoacyl- and enoyl-reducing) (rxn05325_c0), EC 2.3.1.85, 2.3.1.86
   H+ + NADH + (2E)-Octenoyl-[acp] => NAD + Octanoyl-ACP  (cytosol)
   Genes: AP027764_1_2073 or AP027764_1_2174 or AP027764_1_2554 or AP027764_1_3781 or AP027764_1_778
   KEGG R04958; MetaNetX MNXR109249

21. Octanoyl-[acyl-carrier protein]:malonyl-[acyl-carrier-protein] C-acyltransferase (decarboxylating) (rxn05343_c0), EC 2.3.1.85, 2.3.1.86
   H+ + Octanoyl-ACP + Malonyl-acyl-carrierprotein- => CO2 + 3-oxodecanoyl-acp + ACP  (cytosol)
   Genes: AP027764_1_1469 or AP027764_1_2073 or AP027764_1_2174 or AP027764_1_2732 or AP027764_1_2736 or AP027764_1_3781 or AP027764_1_778
   KEGG R04960; MetaNetX MNXR109251

22. (3R)-3-Hydroxydecanoyl-[acyl-carrier-protein]:NADP+ oxidoreductase (rxn05338_c0), EC 2.3.1.85, 2.3.1.86
   H+ + NADPH + 3-oxodecanoyl-acp => NADP + (R)-3-Hydroxydecanoyl-[acyl-carrier protein]  (cytosol)
   Genes: AP027764_1_2073 or AP027764_1_2174 or AP027764_1_2734 or AP027764_1_3781 or AP027764_1_778
   KEGG R04534; MetaNetX MNXR94941

23. (3R)-3-Hydroxybutanoyl-[acyl-carrier-protein] hydro-lyase (rxn05333_c0), EC 2.3.1.85, 2.3.1.86
   (R)-3-Hydroxydecanoyl-[acyl-carrier protein] <=> H2O + (2E)-Decenoyl-[acp]  (cytosol)
   Genes: AP027764_1_2073 or AP027764_1_2174 or AP027764_1_2879 or AP027764_1_3636 or AP027764_1_3781 or AP027764_1_778
   KEGG R04535; MetaNetX MNXR94876

24. Decanoyl-[acyl-carrier protein]:malonyl-CoA C-acyltransferase(decarboxylating, oxoacyl- and enoyl-reducing) (rxn05327_c0), EC 2.3.1.85, 2.3.1.86
   H+ + NADH + (2E)-Decenoyl-[acp] => NAD + Decanoyl-ACP  (cytosol)
   Genes: AP027764_1_2073 or AP027764_1_2174 or AP027764_1_2554 or AP027764_1_3781 or AP027764_1_778
   KEGG R04961; MetaNetX MNXR109252

25. Decanoyl-[acyl-carrier protein]:malonyl-[acyl-carrier-protein] C-acyltransferase (decarboxylating) (rxn05348_c0), EC 2.3.1.85, 2.3.1.86
   H+ + Decanoyl-ACP + Malonyl-acyl-carrierprotein- => CO2 + 3-oxododecanoyl-acp + ACP  (cytosol)
   Genes: AP027764_1_1469 or AP027764_1_2073 or AP027764_1_2174 or AP027764_1_2732 or AP027764_1_2736 or AP027764_1_3781 or AP027764_1_778
   KEGG R04963; MetaNetX MNXR109254

26. (3R)-3-Hydroxydodecanoyl-[acyl-carrier-protein]:NADP+ oxidoreductase (rxn05340_c0), EC 2.3.1.85, 2.3.1.86
   NADP + D-3-Hydroxydodecanoyl-[acp] <=> H+ + NADPH + 3-oxododecanoyl-acp  (cytosol)
   Genes: AP027764_1_2073 or AP027764_1_2174 or AP027764_1_2734 or AP027764_1_3781 or AP027764_1_778
   KEGG R04964; MetaNetX MNXR94942

27. (3R)-3-Hydroxypalmitoyl-[acyl-carrier-protein] hydro-lyase (rxn05335_c0), EC 2.3.1.85, 2.3.1.86
   HMA <=> H2O + (2E)-Tetradecenoyl-[acp]  (cytosol)
   Genes: AP027764_1_2073 or AP027764_1_2174 or AP027764_1_2879 or AP027764_1_3636 or AP027764_1_3781 or AP027764_1_778
   KEGG R04568; MetaNetX MNXR94879

28. Tetradecanoyl-[acyl-carrier protein]:malonyl-CoA C-acyltransferase(decarboxylating, oxoacyl- and enoyl-reducing) (rxn05323_c0), EC 2.3.1.85, 2.3.1.86
   H+ + NADH + (2E)-Tetradecenoyl-[acp] => NAD + Myristoyl-ACP  (cytosol)
   Genes: AP027764_1_2073 or AP027764_1_2174 or AP027764_1_2554 or AP027764_1_3781 or AP027764_1_778
   KEGG R04966; MetaNetX MNXR109255

29. Tetradecanoyl-[acyl-carrier protein]:malonyl-[acyl-carrier-protein] C-acyltransferase (decarboxylating) (rxn05344_c0), EC 2.3.1.85, 2.3.1.86
   H+ + Myristoyl-ACP + Malonyl-acyl-carrierprotein- => CO2 + 3-oxohexadecanoyl-acp + ACP  (cytosol)
   Genes: AP027764_1_1469 or AP027764_1_2073 or AP027764_1_2174 or AP027764_1_2732 or AP027764_1_2736 or AP027764_1_3781 or AP027764_1_778
   KEGG R04968; MetaNetX MNXR109257

30. (3R)-3-Hydroxypalmitoyl-[acyl-carrier-protein]:NADP+ oxidoreductase (rxn05336_c0), EC 2.3.1.85, 2.3.1.86
   NADP + R-3-hydroxypalmitoyl-acyl-carrierprotein- <=> H+ + NADPH + 3-oxohexadecanoyl-acp  (cytosol)
   Genes: AP027764_1_2073 or AP027764_1_2174 or AP027764_1_2734 or AP027764_1_3781 or AP027764_1_778
   KEGG R04543; MetaNetX MNXR94946

31. (3R)-3-Hydroxybutanoyl-[acyl-carrier protein]:NADP+ oxidoreductase (rxn05339_c0), EC 2.3.1.85, 2.3.1.86
   NADP + (R)-3-Hydroxybutanoyl-[acyl-carrier protein] <=> H+ + NADPH + Acetoacetyl-ACP  (cytosol)
   Genes: AP027764_1_2073 or AP027764_1_2174 or AP027764_1_2734 or AP027764_1_3781 or AP027764_1_778
   KEGG R04533; MetaNetX MNXR94951

32. Acyl-[acyl-carrier-protein]:malonyl-[acyl-carrier-protein] C-acyltransferase (decarboxylating) (rxn05347_c0), EC 2.3.1.85, 2.3.1.86
   H+ + Malonyl-acyl-carrierprotein- + Acetyl-ACP => CO2 + Acetoacetyl-ACP + ACP  (cytosol)
   Genes: AP027764_1_1469 or AP027764_1_2073 or AP027764_1_2174 or AP027764_1_2732 or AP027764_1_2736 or AP027764_1_3781 or AP027764_1_778
   KEGG R04355; MetaNetX MNXR100912

33. 4-methyl-3-oxo-hexanoyl-ACP:NADP+ oxidoreductase (rxn05360_c0), EC 1.1.1.100
   H+ + NADPH + 4-methyl-3-oxo-hexanoyl-ACP <=> NADP + 4-methyl-3-hydroxy-hexanoyl-ACP  (cytosol)
   Genes: AP027764_1_2734

34. 6-methyl-3-oxo-octanoyl-ACP:NADP+ oxidoreductase (rxn05364_c0), EC 1.1.1.100
   H+ + NADPH + 6-methyl-3-oxo-octanoyl-ACP <=> NADP + 6-methyl-3-hydroxy-octanoyl-ACP  (cytosol)
   Genes: AP027764_1_2734

35. 8-methyl-3-oxo-decanoyl-ACP:NADP+ oxidoreductase (rxn05368_c0), EC 1.1.1.100
   H+ + NADPH + 8-methyl-3-oxo-decanoyl-ACP <=> NADP + 8-methyl-3-hydroxy-decanoyl-ACP  (cytosol)
   Genes: AP027764_1_2734

36. 10-methyl-3-oxo-dodecanoyl-ACP:NADP+ oxidoreductase (rxn05372_c0), EC 1.1.1.100
   H+ + NADPH + 10-methyl-3-oxo-dodecanoyl-ACP <=> NADP + 10-methyl-3-hydroxy-dodecanoyl-ACP  (cytosol)
   Genes: AP027764_1_2734

37. 12-methyl-3-oxo-tetra-decanoyl-ACP:NADP+ oxidoreductase (rxn05376_c0), EC 1.1.1.100
   H+ + NADPH + 12-methyl-3-oxo-tetra-decanoyl-ACP <=> NADP + 12-methyl-3-hydroxy-tetra-decanoyl-ACP  (cytosol)
   Genes: AP027764_1_2734

38. 14-methyl-3-oxo-hexa-decanoyl-ACP:NADP+ oxidoreductase (rxn05380_c0), EC 1.1.1.100
   H+ + NADPH + 14-methyl-3-oxo-hexa-decanoyl-ACP <=> NADP + 14-methyl-3-hydroxy-hexa-decanoyl-ACP  (cytosol)
   Genes: AP027764_1_2734

39. 5-methyl-3-oxo-hexanoyl-ACP:NADP+ oxidoreductase (rxn05385_c0), EC 1.1.1.100
   H+ + NADPH + 5-methyl-3-oxo-hexanoyl-ACP <=> NADP + 5-methyl-3-hydroxy-hexanoyl-ACP  (cytosol)
   Genes: AP027764_1_2734

40. 7-methyl-3-oxo-octanoyl-ACP:NADP+ oxidoreductase (rxn05389_c0), EC 1.1.1.100
   H+ + NADPH + 7-methyl-3-oxo-octanoyl-ACP <=> NADP + 7-methyl-3-hydroxy-octanoyl-ACP  (cytosol)
   Genes: AP027764_1_2734

41. 9-methyl-3-oxo-decanoyl-ACP:NADP+ oxidoreductase (rxn05393_c0), EC 1.1.1.100
   H+ + NADPH + 9-methyl-3-oxo-decanoyl-ACP <=> NADP + 9-methyl-3-hydroxy-decanoyl-ACP  (cytosol)
   Genes: AP027764_1_2734

42. 11-methyl-3-oxo-dodecanoyl-ACP:NADP+ oxidoreductase (rxn05397_c0), EC 1.1.1.100
   H+ + NADPH + 11-methyl-3-oxo-dodecanoyl-ACP <=> NADP + 11-methyl-3-hydroxy-dodecanoyl-ACP  (cytosol)
   Genes: AP027764_1_2734

43. 13-methyl-3-oxo-tetra-decanoyl-ACP:NADP+ oxidoreductase (rxn05401_c0), EC 1.1.1.100
   H+ + NADPH + 13-methyl-3-oxo-tetra-decanoyl-ACP <=> NADP + 13-methyl-3-hydroxy-tetra-decanoyl-ACP  (cytosol)
   Genes: AP027764_1_2734

44. 15-methyl-3-oxo-hexa-decanoyl-ACP:NADP+ oxidoreductase (rxn05405_c0), EC 1.1.1.100
   H+ + NADPH + 15-methyl-3-oxo-hexa-decanoyl-ACP <=> NADP + 15-methyl-3-hydroxy-hexa-decanoyl-ACP  (cytosol)
   Genes: AP027764_1_2734

45. 4-methyl-3-oxo-pentanoyl-ACP:NADP+ oxidoreductase (rxn05410_c0), EC 1.1.1.100
   H+ + NADPH + 4-methyl-3-oxo-pentanoyl-ACP <=> NADP + 4-methyl-3-hydroxy-pentanoyl-ACP  (cytosol)
   Genes: AP027764_1_2734

46. 6-methyl-3-oxo-heptanoyl-ACP:NADP+ oxidoreductase (rxn05414_c0), EC 1.1.1.100
   H+ + NADPH + 6-methyl-3-oxo-heptanoyl-ACP <=> NADP + 6-methyl-3-hydroxy-heptanoyl-ACP  (cytosol)
   Genes: AP027764_1_2734

47. 8-methyl-3-oxo-nonanoyl-ACP:NADP+ oxidoreductase (rxn05418_c0), EC 1.1.1.100
   H+ + NADPH + 8-methyl-3-oxo-nonanoyl-ACP <=> NADP + 8-methyl-3-hydroxy-nonanoyl-ACP  (cytosol)
   Genes: AP027764_1_2734

48. 10-methyl-3-oxo-undecanoyl-ACP:NADP+ oxidoreductase (rxn05422_c0), EC 1.1.1.100
   H+ + NADPH + 10-methyl-3-oxo-undecanoyl-ACP <=> NADP + 10-methyl-3-hydroxy-undecanoyl-ACP  (cytosol)
   Genes: AP027764_1_2734

49. 12-methyl-3-oxo-tridecanoyl-ACP:NADP+ oxidoreductase (rxn05426_c0), EC 1.1.1.100
   H+ + NADPH + 12-methyl-3-oxo-tridecanoyl-ACP <=> NADP + 12-methyl-3-hydroxy-tridecanoyl-ACP  (cytosol)
   Genes: AP027764_1_2734

50. 14-methyl-3-oxo-pentadecanoyl-ACP:NADP+ oxidoreductase (rxn05430_c0), EC 1.1.1.100
   H+ + NADPH + 14-methyl-3-oxo-pentadecanoyl-ACP <=> NADP + 14-methyl-3-hydroxy-pentadecanoyl-ACP  (cytosol)
   Genes: AP027764_1_2734

51. 3-Hydroxyoctodecanoyl-ACP:NADP+ oxidoreductase (rxn05461_c0), EC 1.1.1.100
   H+ + NADPH + 3-Oxooctodecanoyl-ACP <=> NADP + 3-Hydroxyoctodecanoyl-ACP  (cytosol)
   Genes: AP027764_1_2734

52. acyl-[acyl-carrier-protein]:NAD+ oxidoreductase (rxn05994_c0), EC 1.3.1.9
   H+ + NADH + trans-2,3-Dehydroacyl-[acyl-carrier protein] => NAD + Acyl-[acyl-carrier protein]  (cytosol)
   Genes: AP027764_1_2554
   KEGG R01403; MetaNetX MNXR106970

53. (3R)-3-Hydroxypalmitoyl-[acyl-carrier protein] hydro-lyase (rxn06698_c0), EC 4.2.1.59
   R-3-hydroxypalmitoyl-acyl-carrierprotein- <=> H2O + 2-Hexadecenoyl-[acyl-carrier protein]  (cytosol)
   Genes: AP027764_1_2879 or AP027764_1_3636

54. rxn07579 (rxn07579_c0), EC 1.3.1.9
   H+ + NADH + (2E)-Octadecenoyl-[acp] => NAD + Stearoyl-[acyl-carrier protein]  (cytosol)
   Genes: AP027764_1_2554
   KEGG R07765; MetaNetX MNXR111353

55. 3-oxoacyl-[acyl-carrier-protein] synthase (n-C12:1) (rxn07997_c0), EC 2.3.1.179, 2.3.1.41
   H+ + Malonyl-acyl-carrierprotein- + cis-dec-3-enoyl-[acyl-carrier protein] => CO2 + ACP + 3-oxo-cis-dodec-5-enoyl-[acyl-carrier protein]  (cytosol)
   Genes: AP027764_1_1469 or AP027764_1_2732

56. 3-oxoacyl-[acyl-carrier-protein] reductase (n-C12:1) (rxn07987_c0), EC 1.1.1.100
   H+ + NADPH + 3-oxo-cis-dodec-5-enoyl-[acyl-carrier protein] <=> NADP + (R)-3-hydroxy-cis-dodec-5-enoyl-[acyl-carrier protein]  (cytosol)
   Genes: AP027764_1_2734

57. 3-hydroxyacyl-[acyl-carrier-protein] dehydratase (n-C12:1) (rxn07976_c0), EC 4.2.1.59
   (R)-3-hydroxy-cis-dodec-5-enoyl-[acyl-carrier protein] => H2O + trans-3-cis-5-dodecenoyl-[acyl-carrier protein]  (cytosol)
   Genes: AP027764_1_2879 or AP027764_1_3636

58. enoyl-[acyl-carrier-protein] reductase (NADH) (n-C12:1) (rxn08386_c0), EC 1.3.1.9
   H+ + NADH + trans-3-cis-5-dodecenoyl-[acyl-carrier protein] <=> NAD + cis-dodec-5-enoyl-[acyl-carrier protein]  (cytosol)
   Genes: AP027764_1_2554

59. 3-oxoacyl-[acyl-carrier-protein] synthase (n-C14:1) (rxn07998_c0), EC 2.3.1.179, 2.3.1.41
   H+ + Malonyl-acyl-carrierprotein- + cis-dodec-5-enoyl-[acyl-carrier protein] => CO2 + ACP + 3-oxo-cis-myristol-7-eoyl-[acyl-carrier protein]  (cytosol)
   Genes: AP027764_1_1469 or AP027764_1_2732

60. 3-oxoacyl-[acyl-carrier-protein] reductase (n-C14:1) (rxn07989_c0), EC 1.1.1.100
   H+ + NADPH + 3-oxo-cis-myristol-7-eoyl-[acyl-carrier protein] <=> NADP + (R)-3-hydroxy-cis-myristol-7-eoyl-[acyl-carrier protein]  (cytosol)
   Genes: AP027764_1_2734

61. 3-hydroxyacyl-[acyl-carrier-protein] dehydratase (n-C14:1) (rxn07977_c0), EC 4.2.1.59
   (R)-3-hydroxy-cis-myristol-7-eoyl-[acyl-carrier protein] => H2O + trans-3-cis-7-myristoleoyl-[acyl-carrier protein]  (cytosol)
   Genes: AP027764_1_2879 or AP027764_1_3636

62. enoyl-[acyl-carrier-protein] reductase (NADH) (n-C14:1) (rxn08390_c0), EC 1.3.1.9
   H+ + NADH + trans-3-cis-7-myristoleoyl-[acyl-carrier protein] <=> NAD + Tetradecenoyl-ACP  (cytosol)
   Genes: AP027764_1_2554

63. 3-oxoacyl-[acyl-carrier-protein] synthase (n-C16:1) (rxn08000_c0), EC 2.3.1.179, 2.3.1.41
   H+ + Malonyl-acyl-carrierprotein- + Tetradecenoyl-ACP => CO2 + ACP + 3-oxo-cis-palm-9-eoyl-[acyl-carrier protein]  (cytosol)
   Genes: AP027764_1_1469 or AP027764_1_2732

64. 3-oxoacyl-[acyl-carrier-protein] reductase (n-C16:1) (rxn07991_c0), EC 1.1.1.100
   H+ + NADPH + 3-oxo-cis-palm-9-eoyl-[acyl-carrier protein] <=> NADP + (R)-3-hydroxy-cis-palm-9-eoyl-[acyl-carrier protein]  (cytosol)
   Genes: AP027764_1_2734

65. 3-hydroxyacyl-[acyl-carrier-protein] dehydratase (n-C16:1) (rxn07978_c0), EC 4.2.1.59
   (R)-3-hydroxy-cis-palm-9-eoyl-[acyl-carrier protein] => H2O + trans-3-cis-9-palmitoleoyl-[acyl-carrier protein]  (cytosol)
   Genes: AP027764_1_2879 or AP027764_1_3636

66. enoyl-[acyl-carrier-protein] reductase (NADH) (n-C16:1) (rxn08394_c0), EC 1.3.1.9
   H+ + NADH + trans-3-cis-9-palmitoleoyl-[acyl-carrier protein] <=> NAD + Hexadecenoyl-ACP  (cytosol)
   Genes: AP027764_1_2554

67. 3-oxoacyl-[acyl-carrier-protein] synthase (n-C18:1) (rxn08002_c0), EC 2.3.1.179, 2.3.1.41
   H+ + Malonyl-acyl-carrierprotein- + Hexadecenoyl-ACP => CO2 + ACP + 3-oxo-cis-vacc-11-enoyl-[acyl-carrier protein]  (cytosol)
   Genes: AP027764_1_1469 or AP027764_1_2732

68. 3-oxoacyl-[acyl-carrier-protein] reductase (n-C18:1) (rxn07993_c0), EC 1.1.1.100
   H+ + NADPH + 3-oxo-cis-vacc-11-enoyl-[acyl-carrier protein] <=> NADP + (R)-3-hydroxy-cis-vacc-11-enoyl-[acyl-carrier protein]  (cytosol)
   Genes: AP027764_1_2734

69. 3-hydroxyacyl-[acyl-carrier-protein] dehydratase (n-C18:1) (rxn07980_c0), EC 4.2.1.59
   (R)-3-hydroxy-cis-vacc-11-enoyl-[acyl-carrier protein] => H2O + trans-3-cis-11-vacceoyl-[acyl-carrier protein]  (cytosol)
   Genes: AP027764_1_2879 or AP027764_1_3636

70. enoyl-[acyl-carrier-protein] reductase (NADH) (n-C18:1) (rxn08398_c0), EC 1.3.1.9
   H+ + NADH + trans-3-cis-11-vacceoyl-[acyl-carrier protein] <=> NAD + Octadecenoyl-ACP  (cytosol)
   Genes: AP027764_1_2554

71. b-ketoacyl synthetase (Iso-C14:0) (rxn13667_c0), EC 2.3.1.179, 2.3.1.41
   12 H+ + 8 NADPH + 4 Malonyl-acyl-carrierprotein- + Iso-C6:0 ACP => 4 H2O + 4 CO2 + 8 NADP + 4 ACP + Iso-C14:0 ACP  (cytosol)
   Genes: AP027764_1_1469 or AP027764_1_2732

72. b-ketoacyl synthetase (Iso-C15:0) (rxn13668_c0), EC 2.3.1.179, 2.3.1.41
   12 H+ + 8 NADPH + 4 Malonyl-acyl-carrierprotein- + Iso-C7:0 ACP => 4 H2O + 4 CO2 + 8 NADP + 4 ACP + iso-C15:0 ACP  (cytosol)
   Genes: AP027764_1_1469 or AP027764_1_2732

73. b-ketoacyl synthetase (C15:0) (rxn13669_c0), EC 2.3.1.179, 2.3.1.41
   15 H+ + 10 NADPH + 5 Malonyl-acyl-carrierprotein- + Fatty Acid (n-C5:0 ACP) => 5 H2O + 5 CO2 + 10 NADP + 5 ACP + pentadecanoyl-ACP (n-C15:0ACP)  (cytosol)
   Genes: AP027764_1_1469 or AP027764_1_2732

74. b-ketoacyl synthetase (Iso-C16:0) (rxn13671_c0), EC 2.3.1.179, 2.3.1.41
   15 H+ + 10 NADPH + 5 Malonyl-acyl-carrierprotein- + Iso-C6:0 ACP => 5 H2O + 5 CO2 + 10 NADP + 5 ACP + Iso-C16:0 ACP  (cytosol)
   Genes: AP027764_1_1469 or AP027764_1_2732

75. b-ketoacyl synthetase (C17:0) (rxn13673_c0), EC 2.3.1.179, 2.3.1.41
   18 H+ + 12 NADPH + 6 Malonyl-acyl-carrierprotein- + Fatty Acid (n-C5:0 ACP) => 6 H2O + 6 CO2 + 12 NADP + 6 ACP + heptadecanoyl-ACP (n-C17:0ACP)  (cytosol)
   Genes: AP027764_1_1469 or AP027764_1_2732